A KEGG organism pathway
Organism: Rhodococcus sp. DN22 (Prokaryotes > Bacteria > Actinomycetota > Rhodococcus)
Projected from a reference pathway through KEGG orthologs, so not all of it need apply to this organism.
Only part of this genome's gene assignments is listed here.

Reactions
* L-Glutamate => gamma-L-Glutamyl-L-cysteine. ATP + L-Glutamate + L-Cysteine <=> ADP + Orthophosphate + gamma-L-Glutamyl-L-cysteine (R00894, EC 6.3.2.2). Catalysed by glutamate---cysteine ligase: egtA (RA302_21020).
* Cys-Gly => Glycine + L-Cysteine. Cys-Gly + H2O <=> L-Cysteine + Glycine (R00899, EC 3.4.11.2). Catalysed by aminopeptidase N: pepN (RA302_15355), pepN (RA302_18350).
* R-S-Cysteinylglycine => S-Substituted L-cysteine + Glycine. R-S-Cysteinylglycine + H2O <=> S-Substituted L-cysteine + Glycine (R04951, EC 3.4.11.2). Catalysed by aminopeptidase N: pepN.
* NADP+ => NADPH. 6-Phospho-D-gluconate + NADP+ <=> D-Ribulose 5-phosphate + CO2 + NADPH + H+ (R01528, EC 1.1.1.44). Catalysed by 6-phosphogluconate dehydrogenase: gnd (RA302_00015), gndA (RA302_14695).
* NADP+ => NADPH. beta-D-Glucose 6-phosphate + NADP+ <=> D-Glucono-1,5-lactone 6-phosphate + NADPH + H+ (R02736, EC 1.1.1.363, 1.1.1.49). Catalysed by glucose-6-phosphate 1-dehydrogenase: zwf (RA302_14405).

Name of this pathway: Glutathione metabolism - Rhodococcus sp. DN22
KEGG pathway rhoo00480
Class: Metabolism > Metabolism of other amino acids
